L-proline biosynthesis I in an organism or community that the file does not name
Subsystem of output_orthofinder_from_IAI1 (PaulineGHG/aucomana), a genome-scale metabolic model of an organism or community that the file does not name. It holds 3 reactions and 3 genes.

reaction | equation | compartment | EC | gene rule | PMID
GLUTKIN-RXN: gamma-glutamate kinase | L-glutamate + ATP -> γ-L-glutamyl 5-phosphate + ADP | cytosol | - | CP000802_1_0270 | -
GLUTSEMIALDEHYDROG-RXN: gamma-glutamylphosphate reductase | γ-L-glutamyl 5-phosphate + NADPH + H+ -> NADP+ + L-glutamate-5-semialdehyde + phosphate | cytosol | - | CP000802_1_0271 | -
PYRROLINECARBREDUCT-RXN: pyrroline-5-carboxylate reductase, NAD(P)-binding | (S)-1-pyrroline-5-carboxylate + NAD(P)H + 2 H+ -> L-proline + NAD(P)+ | cytosol | - | CP000802_1_0453 | -